Glycerolipid metabolism in Corynebacterium pseudotuberculosis 31
Subsystem of Path2Models BMID000000142590, a genome-scale metabolic model of Corynebacterium pseudotuberculosis 31. It holds 7 reactions and 6 genes.
The model assigns no subsystems; reactions are grouped by the KEGG pathway of their KEGG reaction, so a group may be only a fragment of its pathway. Arrows are two-way because the pipeline did not curate directions.

1. ATP:(R)-glycerate 3-phosphotransferase, EC 2.7.1.31
   H(+) + 3-phospho-D-glycerate + ADP <-> D-glycerate + ATP  (intracellular)
   Genes: Cp31_1360
   KEGG R01514

2. acyl-CoA:1-acyl-sn-glycerol-3-phosphate 2-O-acyltransferase, EC 2.3.1.51
   a 1,2-diacylglycerol-3-phosphate + CoA <-> 1-acyl-sn-glycerol 3-phosphate + acyl-CoA  (intracellular)
   Genes: Cp31_1435
   KEGG R02241

3. ATP:glycerone phosphotransferase, EC 2.7.1.29
   H(+) + ADP + glycerone phosphate <-> ATP + glycerone  (intracellular)
   Genes: Cp31_1067 or Cp31_1068
   KEGG R01011

4. glycerol:NAD+ 2-oxidoreductase, EC 1.1.1.1, 1.1.1.14, 1.1.1.287, 1.1.1.6, 1.1.99.22
   H(+) + NADH(2-) + glycerone <-> NAD(+) + alditol  (intracellular)
   Genes: Cp31_1693
   KEGG R01034

5. ATP:glycerol 3-phosphotransferase, EC 2.7.1.30
   H(+) + sn-glycerol 3-phosphate(2-) + ADP <-> ATP + alditol  (intracellular)
   Genes: Cp31_0107
   KEGG R00847

6. glycerol:NADP+ 2-oxidoreductase (glycerone-forming), EC 1.1.1.-, 1.1.1.156
   H(+) + glycerone + NADPH <-> NADP(+) + alditol  (intracellular)
   Genes: Cp31_1693
   KEGG R01039

7. sn-glycerol-3-phosphate phosphohydrolase, EC 3.1.3.21
   H2O + sn-glycerol 3-phosphate(2-) <-> alditol + phosphate  (intracellular)
   Genes: Cp31_0107
   KEGG R00841

Genes: Cp31_1360, Cp31_1435, Cp31_1067, Cp31_1068, Cp31_0107, Cp31_1693